Tryptophan metabolism - Aeromonas hydrophila subsp. hydrophila AL09-71
KEGG pathway ahr00380
Organism: Aeromonas hydrophila subsp. hydrophila AL09-71 (Prokaryotes > Bacteria > other Gammaproteobacteria > Aeromonas)
Derived from the reference map by orthology, which does not show that the pathway is active here.
Class: Metabolism > Amino acid metabolism

Reactions:
  L-Tryptophan => Indole. L-Tryptophan + H2O <=> Indole + Pyruvate + Ammonia (R00673, EC 4.1.99.1). Catalysed by tryptophanase: tnaA (V428_10890).
  3-Hydroxyanthranilate => Cinnavalininate. 2 3-Hydroxyanthranilate + 4 Oxygen <=> Cinnavalininate + 2 Superoxide + 2 Hydrogen peroxide + 2 H+ (R02670, EC 1.11.1.21, 1.11.1.6). Catalysed by catalase: V428_22015; catalase-peroxidase: V428_07360.
  (Indol-3-yl)acetamide => Indole-3-acetate. (Indol-3-yl)acetamide + H2O <=> Indole-3-acetate + Ammonia (R03096, EC 3.5.1.4). Catalysed by amidase: V428_03940.
  2-Oxoadipate => Glutaryl-CoA. 2-Oxoadipate + CoA + NAD+ <=> Glutaryl-CoA + CO2 + NADH + H+ (R01933, EC 1.2.1.-). Catalysed by dihydrolipoyl dehydrogenase: V428_21335; 2-oxoglutarate dehydrogenase E2 component (dihydrolipoamide succinyltransferase): V428_10715.
  Glutaryl-CoA => Crotonoyl-CoA. Glutaryl-CoA + Electron-transferring flavoprotein <=> Crotonoyl-CoA + Reduced electron-transferring flavoprotein + CO2 (R02488, EC 1.3.8.6). Catalysed by glutaryl-CoA dehydrogenase: V428_06835.
  Crotonoyl-CoA => (S)-3-Hydroxybutanoyl-CoA. (S)-3-Hydroxybutanoyl-CoA <=> Crotonoyl-CoA + H2O (R03026, EC 4.2.1.17). Catalysed by 3-hydroxyacyl-CoA dehydrogenase / enoyl-CoA hydratase / 3-hydroxybutyryl-CoA epimerase: fadJ (V428_12650); 3-hydroxyacyl-CoA dehydrogenase / enoyl-CoA hydratase / 3-hydroxybutyryl-CoA epimerase / enoyl-CoA isomerase: fadB (V428_00795).
  (S)-3-Hydroxybutanoyl-CoA => Acetoacetyl-CoA. (S)-3-Hydroxybutanoyl-CoA + NAD+ <=> Acetoacetyl-CoA + NADH + H+ (R01975, EC 1.1.1.35). Catalysed by 3-hydroxyacyl-CoA dehydrogenase / enoyl-CoA hydratase / 3-hydroxybutyryl-CoA epimerase: fadJ; 3-hydroxyacyl-CoA dehydrogenase / enoyl-CoA hydratase / 3-hydroxybutyryl-CoA epimerase / enoyl-CoA isomerase: fadB.
  Acetoacetyl-CoA => Acetyl-CoA. 2 Acetyl-CoA <=> CoA + Acetoacetyl-CoA (R00238, EC 2.3.1.9). Catalysed by acetyl-CoA C-acetyltransferase: V428_12715.
